Metabolic pathways - Salmonella enterica subsp. enterica serovar Typhimurium D23580 (part 9 of 9)
KEGG pathway sev01100
Organism: Salmonella enterica subsp. enterica serovar Typhimurium D23580 (Prokaryotes > Bacteria > Enterobacteria > Salmonella)
The steps and any description are KEGG's general ones. This genome's genes are matched to them by orthology.
Only part of this genome's gene assignments is listed here.

[Further reactions]
* Glutathionylspermidine <=> Spermidine + Glutathione. ATP + Glutathione + Spermidine <=> ADP + Orthophosphate + Glutathionylspermidine (R01917, EC 6.3.1.8). Catalysed by glutathionylspermidine amidase/synthetase: STMMW_30991.
* Glutathionylspermidine <=> Spermidine + Glutathione. Glutathionylspermidine + H2O <=> Glutathione + Spermidine (R01918, EC 3.5.1.78). Catalysed by glutathionylspermidine amidase/synthetase: STMMW_30991.
* O-Acetyl-L-homoserine <=> L-Homocysteine. O-Acetyl-L-homoserine + Thiosulfate + Thioredoxin + H+ <=> L-Homocysteine + Sulfite + Thioredoxin disulfide + Acetate (R02026). Catalysed by cystathionine gamma-synthase: STMMW_40651.
* Mannitol <=> D-Mannitol 1-phosphate. D-Mannitol 1-phosphate + H2O <=> Mannitol + Orthophosphate (R02167, EC 3.1.3.22). Catalysed by mannitol-1-/sugar-/sorbitol-6-phosphatase: STMMW_23561; mannitol-1-/sugar-/sorbitol-6-/2-deoxyglucose-6-phosphatase: STMMW_13291.
* D-Mannitol 1-phosphate <=> D-Fructose 6-phosphate. D-Mannitol 1-phosphate + NAD+ <=> D-Fructose 6-phosphate + NADH + H+ (R00758, EC 1.1.1.17). Catalysed by mannitol-1-phosphate 5-dehydrogenase: STMMW_36741.
* Propane-1,2-diol <=> (S)-Lactaldehyde. Propane-1,2-diol + NAD+ <=> (S)-Lactaldehyde + NADH + H+ (R02257, EC 1.1.1.77). Catalysed by lactaldehyde reductase: STMMW_29361.
* (S)-Lactaldehyde <=> Methylglyoxal. (S)-Lactaldehyde + NAD+ <=> Methylglyoxal + NADH + H+ (R10715, EC 1.1.1.6). Catalysed by glycerol dehydrogenase: STMMW_35181, STMMW_40741.
* Arachidonate <=> Phosphatidylcholine. Phosphatidylcholine + H2O <=> 1-Acyl-sn-glycero-3-phosphocholine + Arachidonate (R01317, EC 3.1.1.4). Catalysed by phospholipase A1/A2: STMMW_39281.
* Nicotinamide-beta-riboside <=> Nicotinamide. Nicotinamide-beta-riboside + Orthophosphate <=> Nicotinamide + alpha-D-Ribose 1-phosphate (R02294, EC 2.4.2.1). Catalysed by purine-nucleoside phosphorylase: STMMW_24411; purine-nucleoside phosphorylase: STMMW_45121.
* Nicotinamide-beta-riboside <=> Nicotinamide D-ribonucleotide. Nicotinamide D-ribonucleotide + H2O <=> Nicotinamide-beta-riboside + Orthophosphate (R02323, EC 3.1.3.5). Catalysed by 5'-nucleotidase: STMMW_07391; 5'/3'-nucleotidase: STMMW_28901; 5'-nucleotidase / UDP-sugar diphosphatase: STMMW_05641.
* Nicotinamide D-ribonucleotide <=> NAD+. NAD+ + H2O <=> AMP + Nicotinamide D-ribonucleotide (R00103, EC 3.6.1.22, 3.6.1.9). Catalysed by NAD+ diphosphatase: STMMW_41191; nucleoside triphosphate diphosphatase: STMMW_29171.
* Nicotinamide D-ribonucleotide <=> NAD+. ATP + Nicotinamide D-ribonucleotide <=> Diphosphate + NAD+ (R00137, EC 2.7.7.1, 2.7.7.18). Catalysed by nicotinate-nucleotide adenylyltransferase: STMMW_07101; HTH-type transcriptional regulator, transcriptional repressor of NAD biosynthesis genes: STMMW_45231.
* Nicotinamide D-ribonucleotide <=> Nicotinate D-ribonucleotide. Nicotinamide D-ribonucleotide + H2O <=> Nicotinate D-ribonucleotide + Ammonia (R02322, EC 3.5.1.42). Catalysed by nicotinamide-nucleotide amidase: STMMW_27921.
* Nicotinamide-beta-riboside <=> Nicotinamide D-ribonucleotide. ATP + Nicotinamide-beta-riboside <=> ADP + Nicotinamide D-ribonucleotide (R02324, EC 2.7.1.22). Catalysed by HTH-type transcriptional regulator, transcriptional repressor of NAD biosynthesis genes: STMMW_45231.
* Propane-1,2-diol <=> Propanal. Propane-1,2-diol <=> Propanal + H2O (R02376, EC 4.2.1.28). Catalysed by propanediol dehydratase large subunit: STMMW_20711; propanediol dehydratase medium subunit: STMMW_20721; propanediol dehydratase small subunit: STMMW_20731.
* Propane-1-ol <=> Propanal. Propane-1-ol + NAD+ <=> Propanal + NADH + H+ (R02377, EC 1.1.1.202). Catalysed by 1-propanol dehydrogenase: STMMW_20821.
* L-Rhamnose <=> L-Rhamnulose (R02437, EC 5.3.1.14). Catalysed by L-rhamnose isomerase: STMMW_40111.
* L-Rhamnulose <=> L-Rhamnulose 1-phosphate. ATP + L-Rhamnulose <=> ADP + L-Rhamnulose 1-phosphate (R03014, EC 2.7.1.5). Catalysed by rhamnulokinase: STMMW_40121.
* L-Rhamnulose 1-phosphate <=> Glycerone phosphate. L-Rhamnulose 1-phosphate <=> Glycerone phosphate + (S)-Lactaldehyde (R02263, EC 4.1.2.19). Catalysed by rhamnulose-1-phosphate aldolase: STMMW_40101.
* L-Rhamnonate <=> 2-Dehydro-3-deoxy-L-rhamnonate. L-Rhamnonate <=> 2-Dehydro-3-deoxy-L-rhamnonate + H2O (R03774, EC 4.2.1.90). Catalysed by L-rhamnonate dehydratase: STMMW_23151.
* 2-Dehydro-3-deoxy-L-rhamnonate <=> (S)-Lactaldehyde. 2-Dehydro-3-deoxy-L-rhamnonate <=> (S)-Lactaldehyde + Pyruvate (R02261, EC 4.1.2.53). Catalysed by 2-dehydro-3-deoxy-L-rhamnonate aldolase: STMMW_23131.
* Deoxycytidine <=> Deoxyuridine. Deoxycytidine + H2O <=> Deoxyuridine + Ammonia (R02485, EC 3.5.4.5). Catalysed by cytidine deaminase: STMMW_22151.
* Deoxyuridine <=> dUMP. ATP + Deoxyuridine <=> ADP + dUMP (R02099, EC 2.7.1.21). Catalysed by thymidine kinase: STMMW_17451.
* Deoxyuridine <=> dUMP. dUMP + H2O <=> Deoxyuridine + Orthophosphate (R02102, EC 3.1.3.5, 3.1.3.89, 3.1.3.-). Catalysed by 5'-nucleotidase: STMMW_07391; 5'/3'-nucleotidase: STMMW_28901; 5'-nucleotidase: STMMW_20271; 5'-deoxynucleotidase: STMMW_23541; pyrimidine 5'-nucleotidase: STMMW_45021; 5'-nucleotidase / UDP-sugar diphosphatase: STMMW_05641.
* Deoxyuridine <=> Uracil. Deoxyuridine + Orthophosphate <=> Uracil + 2-Deoxy-D-ribose 1-phosphate (R02484, EC 2.4.2.3, 2.4.2.4, 2.4.2.1). Catalysed by uridine phosphorylase: STMMW_39391; thymidine phosphorylase: STMMW_45101; purine-nucleoside phosphorylase: STMMW_24411; purine-nucleoside phosphorylase: STMMW_45121.
* (R)-Lactaldehyde <=> Methylglyoxal. (R)-Lactaldehyde + NAD+ <=> Methylglyoxal + NADH + H+ (R02527, EC 1.1.1.79). Catalysed by glyoxylate/hydroxypyruvate reductase: STMMW_11431.
* (R)-S-Lactoylglutathione <=> Methylglyoxal. (R)-S-Lactoylglutathione <=> Glutathione + Methylglyoxal (R02530, EC 4.4.1.5). Catalysed by lactoylglutathione lyase: STMMW_14381.
* Mannitol <=> D-Mannitol 1-phosphate. Protein N(pi)-phospho-L-histidine + Mannitol <=> Protein histidine + D-Mannitol 1-phosphate (R02704, EC 2.7.1.197). Catalysed by mannitol PTS system EIICBA or EIICB component: STMMW_36731.
* beta-D-Fructose 6-phosphate <=> alpha-D-Glucose 6-phosphate. alpha-D-Glucose 6-phosphate <=> beta-D-Fructose 6-phosphate (R02740, EC 5.3.1.9). Catalysed by glucose-6-phosphate isomerase: STMMW_41701; glucose-6-phosphate isomerase, archaeal: STMMW_27251.
* 2-Deoxy-D-ribose 1-phosphate <=> 2-Deoxy-D-ribose 5-phosphate (R02749, EC 5.4.2.7). Catalysed by phosphopentomutase: STMMW_45111.
* 2-Deoxy-D-ribose 5-phosphate <=> D-Glyceraldehyde 3-phosphate. 2-Deoxy-D-ribose 5-phosphate <=> D-Glyceraldehyde 3-phosphate + Acetaldehyde (R01066, EC 4.1.2.4). Catalysed by deoxyribose-phosphate aldolase: STMMW_45091.
* 2-Deoxy-D-ribose 5-phosphate <=> Deoxyribose. 2-Deoxy-D-ribose 5-phosphate + ADP <=> Deoxyribose + ATP (R02750, EC 2.7.1.15). Catalysed by ribokinase: STMMW_37821, STMMW_38691.
* 3-Oxoacyl-[acyl-carrier protein] <=> (3R)-3-Hydroxyacyl-[acyl-carrier protein]. (3R)-3-Hydroxyacyl-[acyl-carrier protein] + NADP+ <=> 3-Oxoacyl-[acyl-carrier protein] + NADPH + H+ (R02767, EC 1.1.1.100). Catalysed by 3-oxoacyl-[acyl-carrier protein] reductase: STMMW_12041.
* (3R)-3-Hydroxyacyl-[acyl-carrier protein] <=> trans-2,3-Dehydroacyl-[acyl-carrier protein]. (3R)-3-Hydroxyacyl-[acyl-carrier protein] <=> trans-2,3-Dehydroacyl-[acyl-carrier protein] + H2O (R10208, EC 4.2.1.59). Catalysed by 3-hydroxyacyl-[acyl-carrier protein] dehydratase / trans-2-decenoyl-[acyl-carrier protein] isomerase: STMMW_10801; 3-hydroxyacyl-[acyl-carrier-protein] dehydratase: STMMW_02331.
* UDP-N-acetylmuramoyl-L-alanine <=> UDP-N-acetylmuramoyl-L-alanyl-D-glutamate. ATP + UDP-N-acetylmuramoyl-L-alanine + D-Glutamate <=> ADP + Orthophosphate + UDP-N-acetylmuramoyl-L-alanyl-D-glutamate (R02783, EC 6.3.2.9). Catalysed by UDP-N-acetylmuramoylalanine--D-glutamate ligase: STMMW_01321.
* UDP-N-acetylmuramoyl-L-alanyl-gamma-D-glutamyl-L-lysine <=> UDPMurNAc(oyl-L-Ala-D-gamma-Glu-L-Lys-D-Ala-D-Ala). ATP + UDP-N-acetylmuramoyl-L-alanyl-gamma-D-glutamyl-L-lysine + D-Alanyl-D-alanine <=> ADP + Orthophosphate + UDPMurNAc(oyl-L-Ala-D-gamma-Glu-L-Lys-D-Ala-D-Ala) (R04573, EC 6.3.2.10). Catalysed by UDP-N-acetylmuramoyl-tripeptide--D-alanyl-D-alanine ligase: STMMW_01301.
* UDPMurNAc(oyl-L-Ala-D-gamma-Glu-L-Lys-D-Ala-D-Ala) <=> MurAc(oyl-L-Ala-D-gamma-Glu-L-Lys-D-Ala-D-Ala)-diphospho-undecaprenol. UDPMurNAc(oyl-L-Ala-D-gamma-Glu-L-Lys-D-Ala-D-Ala) + di-trans,poly-cis-Undecaprenyl phosphate <=> UMP + MurAc(oyl-L-Ala-D-gamma-Glu-L-Lys-D-Ala-D-Ala)-diphospho-undecaprenol (R05629, EC 2.7.8.13). Catalysed by phospho-N-acetylmuramoyl-pentapeptide-transferase: STMMW_01311.
* MurAc(oyl-L-Ala-D-gamma-Glu-L-Lys-D-Ala-D-Ala)-diphospho-undecaprenol <=> Undecaprenyl-diphospho-N-acetylmuramoyl-(N-acetylglucosamine)-L-alanyl-gamma-D-glutamyl-L-lysyl-D-alanyl-D-alanine. MurAc(oyl-L-Ala-D-gamma-Glu-L-Lys-D-Ala-D-Ala)-diphospho-undecaprenol + UDP-N-acetyl-alpha-D-glucosamine <=> Undecaprenyl-diphospho-N-acetylmuramoyl-(N-acetylglucosamine)-L-alanyl-gamma-D-glutamyl-L-lysyl-D-alanyl-D-alanine + UDP (R05662, EC 2.4.1.227). Catalysed by UDP-N-acetylglucosamine--N-acetylmuramyl-(pentapeptide) pyrophosphoryl-undecaprenol N-acetylglucosamine transferase: STMMW_01341.
* XTP <=> Xanthosine 5'-phosphate. XTP + H2O <=> Xanthosine 5'-phosphate + Diphosphate (R02720, EC 3.6.1.66). Catalysed by XTP/dITP diphosphohydrolase: STMMW_30641.
* Pantetheine <=> Pantetheine 4'-phosphate. ATP + Pantetheine <=> ADP + Pantetheine 4'-phosphate (R02971, EC 2.7.1.33). Catalysed by type I pantothenate kinase: STMMW_40981.
* UDP-N-acetylmuramoyl-L-alanine <=> UDP-N-acetylmuramate. ATP + UDP-N-acetylmuramate + L-Alanine <=> ADP + Orthophosphate + UDP-N-acetylmuramoyl-L-alanine (R03193, EC 6.3.2.8). Catalysed by UDP-N-acetylmuramate--alanine ligase: STMMW_01351.
* O-Acetyl-L-homoserine <=> L-Cystathionine. O-Acetyl-L-homoserine + L-Cysteine <=> L-Cystathionine + Acetate (R03217, EC 2.5.1.48). Catalysed by cystathionine gamma-synthase: STMMW_40651.
* 3-Hydroxyphenylacetate <=> 3,4-Dihydroxyphenylacetate. 3-Hydroxyphenylacetate + Oxygen + NADH + H+ <=> 3,4-Dihydroxyphenylacetate + NAD+ + H2O (R03299, EC 1.14.14.9). Catalysed by 4-hydroxyphenylacetate 3-monooxygenase: STMMW_11091; flavin reductase (NADH): STMMW_11081.
* 2',3'-Cyclic AMP <=> 3'-AMP. 2',3'-Cyclic AMP + H2O <=> 3'-AMP (R03537, EC 3.1.4.16). Catalysed by 2',3'-cyclic-nucleotide 2'-phosphodiesterase / 3'-nucleotidase: STMMW_43471.
* 3'-AMP <=> Adenosine. 3'-AMP + H2O <=> Adenosine + Orthophosphate (R01562, EC 3.1.3.6). Catalysed by 2',3'-cyclic-nucleotide 2'-phosphodiesterase / 3'-nucleotidase: STMMW_43471; 5'/3'-nucleotidase: STMMW_28901.
* 2',3'-Cyclic UMP <=> 3'-UMP. 2',3'-Cyclic UMP + H2O <=> 3'-UMP (R03538, EC 3.1.4.16). Catalysed by 2',3'-cyclic-nucleotide 2'-phosphodiesterase / 3'-nucleotidase: STMMW_43471.
* 3'-UMP <=> Uridine. 3'-UMP + H2O <=> Uridine + Orthophosphate (R01877, EC 3.1.3.6). Catalysed by 2',3'-cyclic-nucleotide 2'-phosphodiesterase / 3'-nucleotidase: STMMW_43471; 5'/3'-nucleotidase: STMMW_28901.
* Carbamate <=> Carbamoyl phosphate. ATP + Carbamate <=> ADP + Carbamoyl phosphate (R01395, EC 2.7.2.2, 6.3.5.5). Catalysed by carbamate kinase: STMMW_06001, STMMW_44111; carbamoyl-phosphate synthase large subunit: STMMW_00691; carbamoyl-phosphate synthase small subunit: STMMW_00681.
* L-Selenocysteine <=> L-Alanine + Hydrogen selenide. L-Selenocysteine + Reduced acceptor <=> Hydrogen selenide + L-Alanine + Acceptor (R03599, EC 4.4.1.16). Catalysed by cysteine desulfurase / selenocysteine lyase: STMMW_13791.
* Hydrogen selenide <=> Selenophosphoric acid. ATP + Hydrogen selenide + H2O <=> AMP + Selenophosphoric acid + Orthophosphate (R03595, EC 2.7.9.3). Catalysed by selenide, water dikinase: STMMW_13041.
* Selenophosphoric acid <=> L-Selenocysteinyl-tRNA(Sec). L-Seryl-tRNA(Sec) + Selenophosphoric acid <=> L-Selenocysteinyl-tRNA(Sec) + Orthophosphate (R08219, EC 2.9.1.1). Catalysed by L-seryl-tRNA(Ser) seleniumtransferase: STMMW_36711, STMMW_43891.
* Linoleate <=> Phosphatidylcholine. Phosphatidylcholine + H2O <=> 1-Acyl-sn-glycero-3-phosphocholine + Linoleate (R07064, EC 3.1.1.4). Catalysed by phospholipase A1/A2: STMMW_39281.
* Glutaminyl-tRNA <=> L-Glutamine. ATP + L-Glutamine + tRNA(Gln) <=> AMP + Diphosphate + Glutaminyl-tRNA (R03652, EC 6.1.1.18). Catalysed by glutaminyl-tRNA synthetase: STMMW_07441.
* Phylloquinone <=> Phylloquinol. Phylloquinone + NADH + H+ <=> Phylloquinol + NAD+ (R03816, EC 1.6.5.2). Catalysed by NAD(P)H dehydrogenase (quinone): STMMW_11291; NAD(P)H dehydrogenase (quinone): STMMW_43451.
* 2',3'-Cyclic CMP <=> 3'-CMP. 2',3'-Cyclic CMP + H2O <=> 3'-CMP (R03929, EC 3.1.4.16). Catalysed by 2',3'-cyclic-nucleotide 2'-phosphodiesterase / 3'-nucleotidase: STMMW_43471.
* 3'-CMP <=> Cytidine. 3'-CMP + H2O <=> Cytidine + Orthophosphate (R02370, EC 3.1.3.6). Catalysed by 2',3'-cyclic-nucleotide 2'-phosphodiesterase / 3'-nucleotidase: STMMW_43471; 5'/3'-nucleotidase: STMMW_28901.
* 3-Hydroxyisovaleryl-CoA <=> 3-Methylcrotonyl-CoA. 3-Hydroxyisovaleryl-CoA <=> 3-Methylcrotonyl-CoA + H2O (R04137, EC 4.2.1.17). Catalysed by 3-hydroxyacyl-CoA dehydrogenase / enoyl-CoA hydratase / 3-hydroxybutyryl-CoA epimerase: STMMW_24101; 3-hydroxyacyl-CoA dehydrogenase / enoyl-CoA hydratase / 3-hydroxybutyryl-CoA epimerase / enoyl-CoA isomerase: STMMW_39531.
* 2-Aminoethylphosphonate <=> Phosphonoacetaldehyde. 2-Aminoethylphosphonate + Pyruvate <=> Phosphonoacetaldehyde + L-Alanine (R04152, EC 2.6.1.37). Catalysed by 2-aminoethylphosphonate-pyruvate transaminase: STMMW_05011.
* alpha-D-Galactosyl-(1->4)-beta-D-galactosyl-(1->4)-beta-D-glucosyl-(1<->1)-ceramide <=> Lactosylceramide. alpha-D-Galactosyl-(1->4)-beta-D-galactosyl-(1->4)-beta-D-glucosyl-(1<->1)-ceramide + H2O <=> D-Galactose + Lactosylceramide (R03618, EC 3.2.1.22). Catalysed by alpha-galactosidase: STMMW_42491.
* (2S,3S)-3-Hydroxy-2-methylbutanoyl-CoA <=> 2-Methylacetoacetyl-CoA. (2S,3S)-3-Hydroxy-2-methylbutanoyl-CoA + NAD+ <=> 2-Methylacetoacetyl-CoA + NADH + H+ (R04203, EC 1.1.1.35). Catalysed by 3-hydroxyacyl-CoA dehydrogenase / enoyl-CoA hydratase / 3-hydroxybutyryl-CoA epimerase: STMMW_24101; 3-hydroxyacyl-CoA dehydrogenase / enoyl-CoA hydratase / 3-hydroxybutyryl-CoA epimerase / enoyl-CoA isomerase: STMMW_39531.
* (2S,3S)-3-Hydroxy-2-methylbutanoyl-CoA <=> 2-Methylbut-2-enoyl-CoA. (2S,3S)-3-Hydroxy-2-methylbutanoyl-CoA <=> 2-Methylbut-2-enoyl-CoA + H2O (R04204, EC 4.2.1.17). Catalysed by 3-hydroxyacyl-CoA dehydrogenase / enoyl-CoA hydratase / 3-hydroxybutyryl-CoA epimerase: STMMW_24101; 3-hydroxyacyl-CoA dehydrogenase / enoyl-CoA hydratase / 3-hydroxybutyryl-CoA epimerase / enoyl-CoA isomerase: STMMW_39531.
* 2-Methylbut-2-enoyl-CoA <=> (S)-2-Methylbutanoyl-CoA. (S)-2-Methylbutanoyl-CoA + Acceptor <=> 2-Methylbut-2-enoyl-CoA + Reduced acceptor (R03172, EC 1.3.8.7). Catalysed by acyl-CoA dehydrogenase: STMMW_09081.
* L-Selenocysteine <=> L-Selenocystathionine. O-Phosphorylhomoserine + L-Selenocysteine <=> L-Selenocystathionine + Orthophosphate (R04944, EC 2.5.1.48). Catalysed by cystathionine gamma-synthase: STMMW_40651.
* L-Selenocystathionine <=> Selenohomocysteine. L-Selenocystathionine + H2O <=> Selenohomocysteine + Ammonia + Pyruvate (R04941, EC 4.4.1.13). Catalysed by cysteine-S-conjugate beta-lyase: STMMW_31211; cysteine-S-conjugate beta-lyase: STMMW_15521.
* Selenohomocysteine <=> L-Selenomethionine. Selenohomocysteine + 5-Methyltetrahydropteroyltri-L-glutamate <=> L-Selenomethionine + Tetrahydropteroyltri-L-glutamate (R09365, EC 2.1.1.13, 2.1.1.14). Catalysed by 5-methyltetrahydrofolate--homocysteine methyltransferase: STMMW_41371; 5-methyltetrahydropteroyltriglutamate--homocysteine methyltransferase: STMMW_39361.
* L-Selenomethionine <=> Selenomethionyl-tRNA(Met). ATP + L-Selenomethionine + tRNA(Met) <=> AMP + Diphosphate + Selenomethionyl-tRNA(Met) (R04773, EC 6.1.1.10). Catalysed by methionyl-tRNA synthetase: STMMW_21861.
* L-Selenocysteine <=> L-Selenocystathionine. O-Succinyl-L-homoserine + L-Selenocysteine <=> L-Selenocystathionine + Succinate (R04946, EC 2.5.1.48). Catalysed by cystathionine gamma-synthase: STMMW_40651.
* 2',3'-Cyclic GMP <=> Guanosine 3'-phosphate. 2',3'-Cyclic GMP + H2O <=> Guanosine 3'-phosphate (R05135, EC 3.1.4.16). Catalysed by 2',3'-cyclic-nucleotide 2'-phosphodiesterase / 3'-nucleotidase: STMMW_43471.
* Guanosine 3'-phosphate <=> Guanosine. Guanosine 3'-phosphate + H2O <=> Guanosine + Orthophosphate (R02148, EC 3.1.3.6). Catalysed by 2',3'-cyclic-nucleotide 2'-phosphodiesterase / 3'-nucleotidase: STMMW_43471; 5'/3'-nucleotidase: STMMW_28901.
* trans-3-Chloroallyl aldehyde <=> trans-3-Chloro-2-propene-1-ol. trans-3-Chloro-2-propene-1-ol + NAD+ <=> trans-3-Chloroallyl aldehyde + NADH + H+ (R05233, EC 1.1.1.1). Catalysed by alcohol dehydrogenase: STMMW_40091; S-(hydroxymethyl)glutathione dehydrogenase / alcohol dehydrogenase: STMMW_16221; acetaldehyde dehydrogenase / alcohol dehydrogenase: STMMW_17441; alcohol dehydrogenase, propanol-preferring: STMMW_15621.
* cis-3-Chloroallyl aldehyde <=> cis-3-Chloro-2-propene-1-ol. cis-3-Chloro-2-propene-1-ol + NAD+ <=> cis-3-Chloroallyl aldehyde + NADH + H+ (R05234, EC 1.1.1.1). Catalysed by alcohol dehydrogenase: STMMW_40091; S-(hydroxymethyl)glutathione dehydrogenase / alcohol dehydrogenase: STMMW_16221; acetaldehyde dehydrogenase / alcohol dehydrogenase: STMMW_17441; alcohol dehydrogenase, propanol-preferring: STMMW_15621.
* Chloroacetic acid <=> Glycolate. Chloroacetic acid + H2O <=> Glycolate + Hydrochloric acid (R05287, EC 3.8.1.3). Catalysed by haloacetate dehalogenase: STMMW_04021.
* cis-2-Chloro-4-carboxymethylenebut-2-en-1,4-olide <=> 2-Chloromaleylacetate. cis-2-Chloro-4-carboxymethylenebut-2-en-1,4-olide + H2O <=> 2-Chloromaleylacetate (R05511, EC 3.1.1.45). Catalysed by carboxymethylenebutenolidase: STMMW_39381.
* D-Galactarate <=> 5-Dehydro-4-deoxy-D-glucarate. D-Galactarate <=> 5-Dehydro-4-deoxy-D-glucarate + H2O (R05608, EC 4.2.1.42). Catalysed by galactarate dehydratase: STMMW_32501; L-talarate/galactarate dehydratase: STMMW_36851.
* Reduced riboflavin <=> Riboflavin. Reduced riboflavin + NADP+ <=> Riboflavin + NADPH + H+ (R05707, EC 1.5.1.41). Catalysed by NAD(P)H-flavin reductase: STMMW_39501.
* Cobalt-precorrin 3 <=> Cobalt-precorrin 4. Cobalt-precorrin 3 + S-Adenosyl-L-methionine <=> Cobalt-precorrin 4 + S-Adenosyl-L-homocysteine (R05809, EC 2.1.1.131). Catalysed by precorrin-3B C17-methyltransferase / cobalt-factor III methyltransferase: STMMW_20581.
* D-Sorbitol <=> Sorbitol 6-phosphate. Protein N(pi)-phospho-L-histidine + D-Sorbitol <=> Protein histidine + Sorbitol 6-phosphate (R05820, EC 2.7.1.198). Catalysed by glucitol/sorbitol PTS system EIIA component: STMMW_27181, STMMW_27961; glucitol/sorbitol PTS system EIIB component: STMMW_27191, STMMW_27951; glucitol/sorbitol PTS system EIIC component: STMMW_27171, STMMW_27941.
* Sorbitol 6-phosphate <=> D-Fructose 6-phosphate. Sorbitol 6-phosphate + NAD+ <=> D-Fructose 6-phosphate + NADH + H+ (R07133, EC 1.1.1.140). Catalysed by sorbitol-6-phosphate 2-dehydrogenase: STMMW_27971.
* L-Allothreonine <=> Glycine. L-Allothreonine <=> Glycine + Acetaldehyde (R06171, EC 4.1.2.48). Catalysed by threonine aldolase: STMMW_09471.
* Quinate <=> 3-Dehydroquinate. Quinate + NADP+ <=> 3-Dehydroquinate + NADPH + H+ (R06846, EC 1.1.1.282). Catalysed by quinate/shikimate dehydrogenase: STMMW_13661.
* 1-(1-Alkenyl)-sn-glycero-3-phosphoethanolamine <=> O-1-Alk-1-enyl-2-acyl-sn-glycero-3-phosphoethanolamine. O-1-Alk-1-enyl-2-acyl-sn-glycero-3-phosphoethanolamine + H2O <=> 1-(1-Alkenyl)-sn-glycero-3-phosphoethanolamine + Carboxylate (R07379, EC 3.1.1.4). Catalysed by phospholipase A1/A2: STMMW_39281.
* (R)-Lipoate <=> Lipoyl-AMP. ATP + (R)-Lipoate <=> Diphosphate + Lipoyl-AMP (R07770, EC 6.3.1.20). Catalysed by lipoate---protein ligase: STMMW_45191.
* 4-Fluoromuconolactone <=> 2-Maleylacetate. 4-Fluoromuconolactone + H2O <=> 2-Maleylacetate + Hydrofluoric acid (R08121, EC 3.1.1.45). Catalysed by carboxymethylenebutenolidase: STMMW_39381.
* FADH2 <=> FAD. FADH2 + NAD+ <=> FAD + NADH + H+ (R09748, EC 1.5.1.36). Catalysed by flavin reductase (NADH): STMMW_11081.
* Reduced riboflavin <=> Riboflavin. Reduced riboflavin + NAD+ <=> Riboflavin + NADH + H+ (R09750, EC 1.5.1.36, 1.5.1.41). Catalysed by flavin reductase (NADH): STMMW_11081; NAD(P)H-flavin reductase: STMMW_39501.
* 1D-chiro-Inositol <=> 1-Keto-D-chiro-inositol. 1D-chiro-Inositol + NAD+ <=> 1-Keto-D-chiro-inositol + NADH + H+ (R09951, EC 1.1.1.369). Catalysed by myo-inositol 2-dehydrogenase / D-chiro-inositol 1-dehydrogenase: STMMW_43691, STMMW_43751.
* 1-Keto-D-chiro-inositol <=> 2,4,6/3,5-Pentahydroxycyclohexanone (R09952, EC 5.3.99.11). Catalysed by 2-keto-myo-inositol isomerase: STMMW_43711, STMMW_43771.
* Linamarin <=> Acetone cyanohydrin. Linamarin + H2O <=> Acetone cyanohydrin + beta-D-Glucose (R10040, EC 3.2.1.21). Catalysed by beta-glucosidase: STMMW_21981.
* Biotin sulfoxide <=> Biotin. Biotin sulfoxide + NADPH + H+ <=> Biotin + NADP+ + H2O (R10127, EC 1.-.-.-). Catalysed by biotin/methionine sulfoxide reductase: STMMW_36341.
* Propane-1,2-diol <=> Hydroxyacetone. Propane-1,2-diol + NAD+ <=> Hydroxyacetone + NADH + H+ (R10717, EC 1.1.1.6). Catalysed by glycerol dehydrogenase: STMMW_35181, STMMW_40741.
* L-Allothreonine <=> L-2-Amino-3-oxobutanoic acid. L-Allothreonine + NADP+ <=> L-2-Amino-3-oxobutanoic acid + NADPH + H+ (R10851, EC 1.1.1.381). Catalysed by 3-hydroxy acid dehydrogenase / malonic semialdehyde reductase: STMMW_15111.
* (S)-2-Aminobutanoate <=> 2-Oxobutanoate. (S)-2-Aminobutanoate + 2-Oxoglutarate <=> 2-Oxobutanoate + L-Glutamate (R10991, EC 2.6.1.42). Catalysed by branched-chain amino acid aminotransferase: STMMW_38781.
* (S)-2-Aminobutanoate <=> gamma-L-Glutamyl-L-2-aminobutyrate. ATP + L-Glutamate + (S)-2-Aminobutanoate <=> ADP + Orthophosphate + gamma-L-Glutamyl-L-2-aminobutyrate (R10993, EC 6.3.2.2). Catalysed by glutamate---cysteine ligase: STMMW_27851.
* gamma-L-Glutamyl-L-2-aminobutyrate <=> Ophthalmate. ATP + gamma-L-Glutamyl-L-2-aminobutyrate + Glycine <=> ADP + Orthophosphate + Ophthalmate (R10994, EC 6.3.2.3). Catalysed by glutathione synthase: STMMW_30561.
* (R)-Lipoate <=> Enzyme N6-(lipoyl)lysine. ATP + (R)-Lipoate + [Lipoyl-carrier protein]-L-lysine <=> Protein N6-(lipoyl)lysine + AMP + Diphosphate (R11143, EC 6.3.1.20). Catalysed by lipoate---protein ligase: STMMW_45191.
* H. pylori KDO2-lipid IVA <=> Stearoyl-KDO2-lipid IVA. Octadecanoyl-[acyl-carrier protein] + H. pylori KDO2-lipid IVA <=> Stearoyl-KDO2-lipid IVA + Acyl-carrier protein (R12193, EC 2.3.1.-). Catalysed by Kdo2-lipid IVA lauroyltransferase/acyltransferase: STMMW_11631.
* Acyl-[acyl-carrier protein] <=> Acyl phosphate. Acyl-[acyl-carrier protein] + Orthophosphate <=> Acyl phosphate + Acyl-carrier protein (R12240, EC 2.3.1.274). Catalysed by phosphate acyltransferase: STMMW_12011.
* (R)-Lipoate <=> Lipoylprotein. ATP + (R)-Lipoate + Glycine cleavage system H <=> Lipoylprotein + AMP + Diphosphate (R12433, EC 6.3.1.20). Catalysed by lipoate---protein ligase: STMMW_45191.
* Dihydrolipoate <=> Dihydrolipoyl-AMP. ATP + Dihydrolipoate <=> Dihydrolipoyl-AMP + Diphosphate (R12434). Catalysed by lipoate---protein ligase: STMMW_45191.
* Daidzin <=> Daidzein. Daidzin + H2O <=> Daidzein + beta-D-Glucose (R13051, EC 3.2.1.21). Catalysed by beta-glucosidase: STMMW_21981.
* Acyl-[acyl-carrier protein] + Malonyl-[acyl-carrier protein] <=> 3-Oxoacyl-[acyl-carrier protein] + CO2 + Acyl-carrier protein (R02768, EC 2.3.1.179, 2.3.1.41). Catalysed by 3-oxoacyl-[acyl-carrier-protein] synthase I: STMMW_24001; 3-oxoacyl-[acyl-carrier-protein] synthase II: STMMW_12061.

[Other genes on the map]
* STMMW_07991: putative membrane protein [K00424; EC 7.1.1.7]
* STMMW_38521: ATP synthase alpha subunit [K02111; EC 7.1.2.2, 7.2.2.1]
* STMMW_38501: ATP synthase beta subunit [K02112; EC 7.1.2.2, 7.2.2.1]
* STMMW_38511: ATP synthase gamma subunit [K02115]
* STMMW_29411: fuscose operon fucU protein [K02431; EC 5.1.3.29]
* STMMW_07421: Glucosamine-6-phosphate deaminase [K02564; EC 3.5.99.6]
* STMMW_37081: lipopolysaccharide 1,6-galactosyltransferase [K02840; EC 2.4.1.-]
* STMMW_37011: lipopolysaccharide heptosyltransferase-1 [K02841; EC 2.4.99.23]
* STMMW_37001: ADP-heptose-LPS heptosyltransferase II [K02843; EC 2.4.99.24]
* STMMW_37021: O-antigen ligase [K02847; EC 2.4.99.26]
* STMMW_37101: lipopolysaccharide core biosynthesis protein [K02848; EC 2.7.1.235]
* STMMW_37121: lipopolysaccharide core biosynthesis protein [K02849; EC 2.4.99.25]
* STMMW_37071: lipopolysaccharide 1,3-galactosyltransferase [K03278; EC 2.4.1.44]
* STMMW_37061: lipopolysaccharide 1,2-glucosyltransferase [K03279; EC 2.4.1.58]
* STMMW_37031: lipopolysaccharide 1,2-N-acetylglucosaminetransferase [K03280; EC 2.4.1.56]
* STMMW_38071: cytochrome C-type protein [K03532]
* STMMW_38051: TorD protein [K03533]
* STMMW_01281: penicillin-binding protein 3 precursor [K03587; EC 3.4.16.4]
* STMMW_18281: penicillin-binding protein [K03587; EC 3.4.16.4]
* STMMW_33251: monofunctional biosynthetic peptidoglycan transglycosylase [K03814; EC 2.4.99.28]
* STMMW_12201: NADH dehydrogenase [K03885; EC 1.6.5.9]
* STMMW_01961: penicillin-binding protein 1B [K05365; EC 2.4.99.28, 3.4.16.4]
* STMMW_34831: penicillin-binding protein 1A [K05366; EC 2.4.99.28, 3.4.16.4]
* STMMW_25481: penicillin-binding protein 1C [K05367; EC 2.4.99.28]
* STMMW_07051: penicillin-binding protein [K05515; EC 3.4.16.4]
* STMMW_18931: penicillin-binding protein [K05515; EC 3.4.16.4]
* STMMW_07021: D-alanine carboxypeptidase [K07258; EC 3.4.16.4]
* STMMW_09141: D-alanyl-D-alanine carboxypeptidase (penicillin-binding protein 6 precursor) [K07258; EC 3.4.16.4]
* STMMW_20921: penicillin-binding protein [K07258; EC 3.4.16.4]
* STMMW_32991: Penicillin-binding protein (D-alanyl-D-alanine carboxypeptidase) [K07259; EC 3.4.16.4, 3.4.21.-]
* STMMW_39831: putative glycosyl hydrolase [K15922; EC 3.2.1.199]
* STMMW_24971: putative exported protein [K21469; EC 3.4.16.4]

[Modules complete in this genome]
* Valine/isoleucine biosynthesis, pyruvate => valine / 2-oxobutanoate => isoleucine (M00019)
* Serine biosynthesis, glycerate-3P => serine (M00020)
* Cysteine biosynthesis, serine => cysteine (M00021)
* Shikimate pathway, phosphoenolpyruvate + erythrose-4P => chorismate (M00022)
* Tryptophan biosynthesis, chorismate => tryptophan (M00023)
* Phenylalanine biosynthesis, chorismate => phenylpyruvate => phenylalanine (M00024)
* Tyrosine biosynthesis, chorismate => HPP => tyrosine (M00025)
* Riboflavin biosynthesis, plants and bacteria, GTP => riboflavin/FMN/FAD (M00125)
* Tetrahydrofolate biosynthesis, GTP => THF (M00126)
* C10-C20 isoprenoid biosynthesis, bacteria (M00364)
* Histidine biosynthesis, PRPP => histidine (M00026)
* Ornithine biosynthesis, glutamate => ornithine (M00028)
* Thiamine biosynthesis, prokaryotes, AIR (+ DXP/tyrosine) => TMP/TPP (M00127)
* De novo purine biosynthesis, PRPP + glutamine => IMP (M00048)
* Adenine ribonucleotide biosynthesis, IMP => ADP,ATP (M00049)
* Guanine ribonucleotide biosynthesis, IMP => GDP,GTP (M00050)
* Pyrimidine ribonucleotide biosynthesis, UMP => UDP/UTP,CDP/CTP (M00052)
* Deoxyribonucleotide biosynthesis, ADP/GDP/CDP/UDP => dATP/dGTP/dCTP/dUTP (M00053)
* beta-Oxidation, acyl-CoA synthesis (M00086)
* Polyamine biosynthesis, arginine => agmatine => putrescine => spermidine (M00133)
* KDO2-lipid A biosynthesis, Raetz pathway, LpxL-LpxM type (M00060)
* Glucuronate degradation, glucuronate => pyruvate + glyceraldehyde-3P (M00061)
* CMP-KDO biosynthesis, ribulose-5P => CMP-KDO (M00063)
* Cytochrome bd ubiquinol oxidase (M00153)
* Formaldehyde assimilation, ribulose monophosphate pathway (M00345)
* Histidine degradation, histidine => N-formiminoglutamate => glutamate (M00045)
* Succinate dehydrogenase, prokaryotes (M00149)
* Citrate cycle, first carbon oxidation, oxaloacetate => 2-oxoglutarate (M00010)
* Citrate cycle, second carbon oxidation, 2-oxoglutarate => oxaloacetate (M00011)
* Glyoxylate cycle (M00012)
* Glycolysis, core module involving three-carbon compounds (M00002)
* Gluconeogenesis, oxaloacetate => fructose-6P (M00003)
* Pentose phosphate pathway (Pentose phosphate cycle) (M00004)
* PRPP biosynthesis, ribose-5P => PRPP (M00005)
* Pentose phosphate pathway, oxidative phase, glucose-6P => ribulose-5P (M00006)
* Glycolysis (Embden-Meyerhof pathway), glucose => pyruvate (M00001)
* NAD biosynthesis, aspartate => quinolinate => NAD (M00115)
* Menaquinone biosynthesis, chorismate (+ polyprenyl-PP) => menaquinol (M00116)
* Ubiquinone biosynthesis, prokaryotes, chorismate (+ polyprenyl-PP) => ubiquinol (M00117)
* Glutathione biosynthesis, glutamate => glutathione (M00118)
* Pantothenate biosynthesis, valine/L-aspartate => pantothenate (M00119)
* Pentose phosphate pathway, non-oxidative phase, fructose-6P => ribose-5P (M00007)
* Entner-Doudoroff pathway, glucose-6P => glyceraldehyde-3P + pyruvate (M00008)
* Proline biosynthesis, glutamate => proline (M00015)
* Lysine biosynthesis, succinyl-DAP pathway, aspartate => lysine (M00016)
* Methionine biosynthesis, aspartate => homoserine => methionine (M00017)
* Threonine biosynthesis, aspartate => homoserine => threonine (M00018)
* Coenzyme A biosynthesis, pantothenate => CoA (M00120)
* Heme biosynthesis, plants and bacteria, glutamate => heme (M00121)
* Cobalamin biosynthesis, cobyrinate a,c-diamide => cobalamin (M00122)
* Biotin biosynthesis, pimeloyl-ACP/CoA => biotin (M00123)
* Pyridoxal phosphate biosynthesis, erythrose-4P => pyridoxal-P (M00124)
* C5 isoprenoid biosynthesis, non-mevalonate pathway (M00096)
* Assimilatory sulfate reduction, sulfate => H2S (M00176)
* Homoprotocatechuate degradation, homoprotocatechuate => 2-oxohept-3-enedioate (M00533)
* UDP-Glc biosynthesis, Glc => UDP-Glc (M00549)
* Ascorbate degradation, ascorbate => D-xylulose-5P (M00550)
* Galactonate degradation, De Ley-Doudoroff pathway, galactonate => glycerate-3P (M00552)
* Glycine cleavage system (M00621)
* Galactose degradation, Leloir pathway, galactose => alpha-D-glucose-1P (M00632)
* Und-P-alpha-L-Ara4N biosynthesis, UDP-Glc => UDP-L-Ara4FN => Und-P-alpha-L-Ara4N (M00761)
* UDP-Gal biosynthesis, Gal => UDP-Gal (M00554)
* Dissimilatory nitrate reduction, nitrate => ammonia (M00530)
* Trehalose biosynthesis, D-glucose-1P => trehalose (M00565)
* Isoleucine biosynthesis, threonine => 2-oxobutanoate => isoleucine (M00570)
* Pimeloyl-ACP biosynthesis, BioC-BioH pathway, malonyl-ACP => pimeloyl-ACP (M00572)
* Phosphate acetyltransferase-acetate kinase pathway, acetyl-CoA => acetate (M00579)
* Pentose phosphate pathway, archaea, fructose-6P => ribose-5P (M00580)
* Leucine biosynthesis, 2-oxoisovalerate => 2-oxoisocaproate (M00432)
* Fatty acid biosynthesis, initiation (M00082)
* Fatty acid biosynthesis, elongation (M00083)
* CAM (Crassulacean acid metabolism), dark (M00168)
* Pyruvate oxidation, pyruvate => acetyl-CoA (M00307)
* beta-Oxidation (M00087)
* Phosphatidylethanolamine (PE) biosynthesis, PA => PS => PE (M00093)
* Arginine biosynthesis, ornithine => arginine (M00844)
* Siroheme biosynthesis, glutamyl-tRNA => siroheme (M00846)
* Glycogen degradation, glycogen => glucose-6P (M00855)
* dTDP-L-Rha biosynthesis, Glc-1P => dTDP-L-Rha (M00793)
* Glycogen biosynthesis, glucose-1P => glycogen/starch (M00854)
* Arginine succinyltransferase pathway, arginine => glutamate (M00879)
* Lipoic acid biosynthesis, plants and bacteria, octanoyl-ACP => dihydrolipoyl-E2/H (M00881)
* Molybdenum cofactor biosynthesis, GTP => molybdenum cofactor (M00880)
* Pyrimidine deoxyribonucleotide biosynthesis, UDP => dTTP (M00938)
* Proline degradation, proline => glutamate (M00970)
* Lysine degradation, bacteria, L-lysine => succinate (M00956)
* UDP-GlcNAc biosynthesis, prokaryotes, Fru-6P => UDP-GlcNAc (M00909)
* Thiamine salvage pathway, HMP/HET => TMP (M00899)
* UDP-MurNAc biosynthesis, Fru-6P => UDP-MurNAc (M00995)
* GDP-L-Fuc biosynthesis, GDP-Man => GDP-L-Fuc (M01016)
* CDP-Abe biosynthesis, Glc-1P => CDP-Abe (M01030)
* PreQ1 biosynthesis, GTP => 7-Aminomethyl-7-deazaguanine (M00988)
* Sulfoquinovose degradation, sulfoglycolytic Embden-Meyerhof pathway, beta-sulfoquinovose => (S)-DHPS (M01049)
* UDP-ManNAcA biosynthesis, UDP-GlcNAc => UDP-ManNAcA (M01014)
* UDP-Galf biosynthesis, UDP-Glc => UDP-Galf (M01004)
* dTDP-D-Fuc4NAc biosynthesis, Glc-1P => dTDP-D-Fuc4NAc (M01025)
* Methylcitrate cycle (M00982)
* GDP-Man biosynthesis, Fru-6P => GDP-Man (M01000)
